Terpenoid backbone biosynthesis in Barnesiella intestinihominis YIT 11860
Subsystem of Barnesiella_intestinihominis_YIT_11860_SEED_model (LuisSoares/MMinte), a genome-scale metabolic model of Barnesiella intestinihominis YIT 11860. It holds 16 reactions and 14 genes.
The model file names no subsystems; reactions are grouped by the subsystem or pathway that their identifiers have in BiGG, VMH, KEGG or MetaCyc, so a group may be only a fragment of its pathway.

- NADPH + H+ + 1-Hydroxy-2-methyl-2-butenyl 4-diphosphate => H2O + NADP + DMAPP in the cytosol_0. dimethyallyl diphosphate:NADP+ oxidoreductase (EC 1.17.1.2), encoded by RefSeq.742726.3.ADLE01000006.CDS.10847.11734.fwd or fig|742726.3.peg.815.
- Isopentenyldiphosphate <=> DMAPP in the cytosol_0. Isopentenyl-diphosphate delta3-delta2-isomerase (EC 5.3.3.2), encoded by fig|742726.3.peg.1594.
- Isopentenyldiphosphate + DMAPP => PPi + H+ + Geranyldiphosphate in the cytosol_0. Dimethylallyl-diphosphate:isopentenyl-diphosphate (EC 2.5.1.1), encoded by unknown genes and fig|742726.3.peg.811 and unknown gene.
- Isopentenyldiphosphate + Geranyldiphosphate => PPi + H+ + Farnesyldiphosphate in the cytosol_0. Geranyl-diphosphate:isopentenyl-diphosphate geranyltrans-transferase (EC 2.5.1.10), encoded by unknown genes and fig|742726.3.peg.811 and unknown gene.
- Isopentenyldiphosphate + Farnesyldiphosphate => PPi + H+ + Geranylgeranyl diphosphate in the cytosol_0. trans trans Farnesyl diphosphate isopentenyl diphosphate farnesyltranstransferase (EC 2.5.1.29), encoded by fig|742726.3.peg.811.
- 8 Isopentenyldiphosphate + Farnesyldiphosphate <=> 8 PPi + 8 H+ + Bactoprenyl diphosphate in the cytosol_0. Undecaprenyl diphosphate synthase (EC 2.5.1.31), encoded by fig|742726.3.peg.2076 or fig|742726.3.peg.2797.
- Farnesyldiphosphate + 3 Isopentenyldiphosphate => all-trans-Hexaprenyl diphosphate + 3 H+ + 3 PPi in the cytosol_0. 2E 6E farnesyl diphosphate isopentenyl diphosphate farnesyltranstransferase adding 3 isopentenyl units (EC 2.5.1.83), encoded by unknown gene.
- NADP + 2-C-methyl-D-erythritol4-phosphate <=> NADPH + H+ + 1-deoxy-D-xylulose5-phosphate in the cytosol_0. 1-Deoxy-D-xylulose-5-phosphate isomeroreductase (EC 1.1.1.267), encoded by RefSeq.742726.3.ADLE01000011.CDS.126940.128124.fwd or fig|742726.3.peg.1746.
- NADH + H+ + 1-Hydroxy-2-methyl-2-butenyl 4-diphosphate => H2O + NAD + DMAPP in the cytosol_0. 1-hydroxy-2-methyl-2-(E)-butenyl 4-diphosphate reductase (dmpp) (EC 1.17.1.2), encoded by RefSeq.742726.3.ADLE01000006.CDS.10847.11734.fwd or fig|742726.3.peg.815.
- ATP + Mevalonic acid <=> ADP + H+ + 5-phosphomevalonate in the cytosol_0. ATP:(R)-mevalonate 5-phosphotransferase (EC 2.7.1.36), encoded by fig|742726.3.peg.2860.
- NADH + H+ + 1-Hydroxy-2-methyl-2-butenyl 4-diphosphate => H2O + NAD + Isopentenyldiphosphate in the cytosol_0. isopentenyl diphosphate NAD oxidoreductase (EC 1.17.1.2), encoded by RefSeq.742726.3.ADLE01000006.CDS.10847.11734.fwd or fig|742726.3.peg.815.
- 7 Isopentenyldiphosphate + trans,trans,cis-Geranylgeranyl diphosphate => 7 H+ + Bactoprenyl diphosphate + 7 PPi in the cytosol_0. 2E 6E farnesyl diphosphate isopentenyl diphosphate cistransferase adding 8 isopentenyl units (EC 2.5.1.31), encoded by unknown gene.
- CTP + 2-C-methyl-D-erythritol4-phosphate <=> PPi + 4--cytidine5-diphospho-2-C-methyl-D-erythritol in the cytosol_0. CTP: 2-C-Methyl-D-erythritol 4-phosphate cytidylyltransferase (EC 2.7.7.60), encoded by fig|742726.3.peg.2288 or RefSeq.742726.3.ADLE01000015.CDS.138846.139514.fwd.
- ATP + 4--cytidine5-diphospho-2-C-methyl-D-erythritol <=> ADP + H+ + 2-phospho-4--cytidine5-diphospho-2-C-methyl-D-erythritol in the cytosol_0. ATP 4 Cytidine 5 diphospho 2 C methyl D erythritol 2 phosphotransferase (EC 2.7.1.148), encoded by fig|742726.3.peg.1128.
- 2-phospho-4--cytidine5-diphospho-2-C-methyl-D-erythritol <=> CMP + 2-C-methyl-D-erythritol2-4-cyclodiphosphate in the cytosol_0. 2 Phospho 4 cytidine 5 diphospho 2 C methyl D erythritol CMP lyase cyclizing (EC 4.6.1.12), encoded by RefSeq.742726.3.ADLE01000015.CDS.38006.38482.fwd or fig|742726.3.peg.2183.
- NADPH + H+ + 1-Hydroxy-2-methyl-2-butenyl 4-diphosphate => H2O + NADP + Isopentenyldiphosphate in the cytosol_0. isopentenyl-diphosphate:NAD(P)+ oxidoreductase (EC 1.17.1.2), encoded by RefSeq.742726.3.ADLE01000006.CDS.10847.11734.fwd or fig|742726.3.peg.815.

Genes: RefSeq.742726.3.ADLE01000006.CDS.10847.11734.fwd, fig|742726.3.peg.815, fig|742726.3.peg.811, RefSeq.742726.3.ADLE01000011.CDS.126940.128124.fwd, fig|742726.3.peg.1746, fig|742726.3.peg.1594, RefSeq.742726.3.ADLE01000015.CDS.38006.38482.fwd, fig|742726.3.peg.2183, fig|742726.3.peg.1128, fig|742726.3.peg.2860, fig|742726.3.peg.2288, RefSeq.742726.3.ADLE01000015.CDS.138846.139514.fwd, fig|742726.3.peg.2076, fig|742726.3.peg.2797